SRR9275246.asm1 (Gibbons-Lab/2021_microbiome_course_data): Glycine, serine and threonine metabolism
Organism: an organism or community that the file does not name
9 reactions and 10 genes.
The model file names no subsystems; reactions are grouped by the subsystem or pathway that their identifiers have in BiGG, VMH, KEGG or MetaCyc, so a group may be only a fragment of its pathway.

reaction | equation | compartment | EC | gene rule | PMID
ALAS | Glycine + H+ + Succinyl-CoA ⇌ 5-Amino-4-oxopentanoate + CO2 + CoA | cytosol | - | - | -
CHOLD3 | Choline + NADP+ → Betaine aldehyde + H+ + NADPH | cytosol | - | k141_19_76 or k141_24_95 | -
BETALDHx: Betaine-aldehyde dehydrogenase | Betaine aldehyde + H2O + NAD+ → Glycine betaine + 2 H+ + NADH | cytosol | 1.2.1.8 | k141_24_18 | -
CYS: L-cysteine | Hydrogen sulfide + L-Serine ⇌ L-Cysteine + H2O | cytosol | 4.2.1.22, 4.4.1.1 | k141_10_118 | -
GCCa: Glycine-cleavage complex | Glycine + H+ + Lipoylprotein S2X → S Aminomethyldihydrolipoylprotein CH6NS2X + CO2 | cytosol | 1.4.4.2 | k141_19_25 and k141_30_12 | -
OBDHc: 2-Oxobutanoate dehydrogenase, cytosolic | 2-Oxobutanoate + CoA + NAD+ → CO2 + NADH + Propanoyl-CoA | cytosol | - | (k141_19_25 and k141_7_23) or (k141_30_305 and k141_7_23) | -
SERDA | L-Serine → 2-aminoprop-2-enoate + H2O + H+ | cytosol | - | k141_30_331 | -
APDH | 2-aminoprop-2-enoate + H2O + H+ → Ammonium + Pyruvate | cytosol | - | - | -
SER_AL: L-serine ammonia-lyase | L-Serine → H+ + Ammonia + Pyruvate | cytosol | 4.3.1.15, 4.3.1.17, 4.3.1.19 | k141_27_1 | -